A KEGG organism pathway
Organism: Moraxella sp. K23 (Prokaryotes > Bacteria > other Gammaproteobacteria > Moraxella)
Genes are placed on KEGG's reference pathway by orthology. The organism may not use every step.
Only part of this genome's gene assignments is listed here.

## Genes
cysE (MOXK23_07740): serine O-acetyltransferase [K00640; EC 2.3.1.30]

Name of this pathway: Exopolysaccharide biosynthesis - Moraxella sp. K23
KEGG pathway morx00543
Class: Metabolism > Glycan biosynthesis and metabolism

Extracellular polysaccharides or exopolysaccharides (EPS) are diverse macromolecules synthesized by microorganisms and secreted into the surrounding environment. Major parts of biofilms for bacterial communities are formed by exopolysaccharides, such as colonic acid, alginate, Psl polysaccharide, poly-N-acetyl-glucosamine and vibrio polysaccharide. Other examples of EPSs include amylovoran and stewartan in plant-pathogenic bacteria, as well as industrially used xanthan.
